A KEGG organism pathway
Organism: Synechocystis sp. PCC 6714 (Prokaryotes > Bacteria > Cyanobacteriota > Synechocystis)
The steps and any description are KEGG's general ones. This genome's genes are matched to them by orthology.

Reaction sequence 1:
Step 1: Nitrate => Nitrite. Nitrite + H2O + 2 Oxidized ferredoxin <=> Nitrate + 2 Reduced ferredoxin (R00791, EC 1.7.7.2). Catalysed by ferredoxin-nitrate reductase: narB (D082_32870).
Step 2: Nitrite => Ammonia. Ammonia + 2 H2O + 6 Oxidized ferredoxin <=> Nitrite + 6 Reduced ferredoxin + 6 H+ (R00790, EC 1.7.7.1). Catalysed by ferredoxin-nitrite reductase: nirA (D082_20400).

Further reactions:
* Ammonia => L-Glutamine. ATP + L-Glutamate + Ammonia <=> ADP + Orthophosphate + L-Glutamine (R00253, EC 6.3.1.2). Catalysed by glutamine synthetase: glnA (D082_22300), glnN (D082_30430).
* L-Glutamine => L-Glutamate. 2 L-Glutamate + 2 Oxidized ferredoxin <=> L-Glutamine + 2-Oxoglutarate + 2 Reduced ferredoxin + 2 H+ (R00021, EC 1.4.7.1). Catalysed by glutamate synthase (ferredoxin): glsF (D082_27210), gltB (D082_30770).
* L-Glutamate <=> Ammonia. L-Glutamate + NADP+ + H2O <=> 2-Oxoglutarate + Ammonia + NADPH + H+ (R00248, EC 1.4.1.13, 1.4.1.4). Catalysed by glutamate dehydrogenase (NADP+): gdhA (D082_03350); glutamate synthase (NADPH) small chain: gltD (D082_28010).
* L-Glutamine => L-Glutamate. 2 L-Glutamate + NADP+ <=> L-Glutamine + 2-Oxoglutarate + NADPH + H+ (R00114, EC 1.4.1.13). Catalysed by glutamate synthase (NADPH) small chain: gltD.
* CO2 => HCO3-. HCO3- + H+ <=> CO2 + H2O (R10092, EC 4.2.1.1). Catalysed by carbonic anhydrase: ecaB (D082_07570), icfA (D082_11010).
* HCO3- + Cyanate => Carbamate. Cyanate + H+ + HCO3- <=> CO2 + Carbamate (R03546, EC 4.2.1.104). Catalysed by cyanate lyase: cynS (D082_20410).
* Nitrile => Ammonia. Nitrile + 2 H2O <=> Carboxylate + Ammonia (R00540, EC 3.5.5.1). Catalysed by nitrilase: merR (D082_51050).

Other genes on the map:
* nrtA (D082_32920): Nitrate ABC transporter, nitrate-binding protein [K15576]
* nrtB (D082_32910): Nitrate ABC transporter, permease protein [K15577]
* nrtC (D082_32900): Bicarbonate transporter, bicarbonate binding protein 2 [K15578; EC 7.3.2.4]
* nrtD (D082_32890): Nitrate ABC transporter, ATP-binding protein [K15579]

Name of this pathway: Nitrogen metabolism - Synechocystis sp. PCC 6714
KEGG pathway syj00910
Class: Metabolism > Energy metabolism

The biological process of the nitrogen cycle is a complex interplay among different microorganisms catalyzing different reactions, where nitrogen is found in various oxidation states ranging from +5 in nitrate to -3 in ammonia. The core nitrogen cycle involves four reduction pathways and two oxidation pathways. Nitrogen fixation is the process of reducing atmospheric molecular nitrogen to ammonia, a biologically useful reduced form incorporated into amino acids and other vital compounds. The ability of fixing atmospheric nitrogen by the nitrogenase enzyme complex is present in restricted prokaryotes (diazotrophs). The other reduction pathways are assimilatory nitrate reduction and dissimilatory nitrate reduction both for conversion to ammonia, and denitrification. Denitrification is a respiration in which nitrate or nitrite is reduced as a terminal electron acceptor under low oxygen or anoxic conditions, producing gaseous nitrogen compounds (N2, NO and N2O) to the atmosphere. The two oxidation pathways are nitrification and anaerobic ammonium oxidation (anammox). Nitrification is the oxidation of ammonia (NH3) with oxygen into nitrite followed by the oxidation of nitrite into nitrate. The first step is performed by ammonia-oxidizing microorganisms (e.g., Nitrosomonas and Nitrosococcus) and the second step by nitrite-oxidizing microorganisms (e.g., Nitrobacter). Anammox is a biochemical process of oxidizing ammonium (NH4+) into dinitrogen gas (N2) using nitrite as an electron acceptor. It occurs in the anammoxosome, a membrane bound compartment inside the cytoplasm, of anammox bacteria (e.g., Planctomycetes).

Modules complete in this genome:
* Assimilatory nitrate reduction, nitrate => ammonia (M00531)
